acetyl-CoA fermentation to butanoate II in an organism or community that the file does not name
Subsystem of BPE_RA9 (Devlin-Moyer/macaw), a genome-scale metabolic model of an organism or community that the file does not name. It holds 3 reactions and 9 genes.

reaction | equation | compartment | EC | gene rule | PMID
acetyl-CoA acetyltransferase;acetyl-CoA C-acetyltransferase;acetoacetyl-CoA beta-ketothiolase;acetoacetyl-CoA thiolase | 2 acetyl-CoA <-> acetoacetyl-CoA + coenzyme A | system | 2.3.1.9 | BP0422 or BP0447 or BP2059 | -
3-hydroxybutyryl-CoA dehydrogenase;acetoacetyl-CoA reductase | acetoacetyl-CoA + NADPH + H+ -> (3R)-3-hydroxybutanoyl-CoA + NADP+ | system | 1.1.1.36 | BP0772 or BP1150 or BP1672 or BP3244 | 10099235
butyryl-CoA dehydrogenase;butanoyl-CoA dehydrogenase | crotonyl-CoA + ETF-Reduced -> butanoyl-CoA + ETF-Oxidized + H+ | system | 1.3.8.1 | BP0310 or BP0634 | 13130521, 13319294, 13130522, 7601336